BPE_RA11 (Devlin-Moyer/macaw): L-lysine biosynthesis I
Organism: an organism or community that the file does not name
9 reactions and 10 genes.

reaction | equation | compartment | EC | gene rule | PMID
ASPARTATE-SEMIALDEHYDE-DEHYDROGENASE-RXN: aspartate semialdehyde dehydrogenase;aspartate-semialdehyde dehydrogenase;aspartate-beta-semialdehyde dehydrogenase | L-aspartate-semialdehyde + NADP+ + phosphate ⇌ L-aspartyl-4-phosphate + NADPH + H+ | system | 1.2.1.11 | BP1484 | -
ASPARTATEKIN-RXN: aspartate kinase;aspartokinase | ATP + L-aspartate ⇌ ADP + L-aspartyl-4-phosphate | system | 2.7.2.4 | BP1913 | -
SUCCINYLDIAMINOPIMTRANS-RXN: N-succinyldiaminopimelate aminotransferase;N-succinyldiaminopimelate-aminotransferase | 2-oxoglutarate + N-succinyl-L,L-2,6-diaminopimelate ⇌ L-glutamate + N-succinyl-2-amino-6-ketopimelate | system | 2.6.1.17 | BP0945 | -
SUCCDIAMINOPIMDESUCC-RXN: succinyl-diaminopimelate desuccinylase;N-succinyl-L,L-diaminopimelate desuccinylase | N-succinyl-L,L-2,6-diaminopimelate + H2O ⇌ L,L-diaminopimelate + succinate | system | 3.5.1.18 | BP1763 | -
DIAMINOPIMEPIM-RXN: diaminopimelate epimerase | L,L-diaminopimelate ⇌ meso-diaminopimelate | system | 5.1.1.7 | BP3074 | -
DIAMINOPIMDECARB-RXN: diaminopimelate decarboxylase | meso-diaminopimelate + H+ → CO2 + L-lysine | system | 4.1.1.20 | BP3653 | -
DIHYDRODIPICSYN-RXN: 4-hydroxy-tetrahydrodipicolinate synthase | L-aspartate-semialdehyde + pyruvate → (2S,4S)-4-hydroxy-2,3,4,5-tetrahydrodipicolinate + H+ + H2O | system | 4.3.3.7 | BP1570 or BP3687 | 20503968
RXN-14014: 4-hydroxy-tetrahydrodipicolinate reductase | (2S,4S)-4-hydroxy-2,3,4,5-tetrahydrodipicolinate + NADPH + H+ → (S)-2,3,4,5-tetrahydrodipicolinate + NADP+ + H2O | system | 1.17.1.8 | BP2509 | 4378965
TETHYDPICSUCC-RXN: tetrahydrodipicolinate succinylase | (S)-2,3,4,5-tetrahydrodipicolinate + succinyl-CoA + H2O → CoA + N-succinyl-2-amino-6-ketopimelate | system | 2.3.1.117 | BP1764 | -

Genes: BP1484, BP0945, BP1764, BP3653, BP1763, BP1913, BP2509, BP1570, BP3687, BP3074